Organism: Homo sapiens
Category: Metabolite Pathway / Metabolic

Description
A triglyceride (TG, triacylglycerol, TAG, or triacylglyceride) is an ester derived from glycerol and three fatty acids. Triglycerides are the main constituents of body fat in humans and other animals, as well as vegetable fat. They are also present in the blood to enable the bidirectional transference of adipose fat and blood glucose from the liver, and are a major component of human skin oils. (Wikipedia) De novo biosynthesis of triglycerides is also known as the phosphatidic acid pathway, and it is mainly associated with the liver and adipose tissue. All membrane-localized enzymes are coloured dark green in the image. First, dihydroxyacetone phosphate (or glycerone phosphate) from glycolysis is used by the cytosolic enzyme glycerol-3-phosphate dehydrogenase [NAD(+)] to synthesize sn-glycerol 3-phosphate. Second, the mitochondrial outer membrane enzyme glycerol-3-phosphate acyltransferase esterifies an acyl-group to the sn-1 position of sn-glycerol 3-phosphate to form 1-acyl-sn-glycerol 3-phosphate (lysophosphatidic acid or LPA). The next three steps are localized to the endoplasmic reticulum membrane. The enzyme 1-acyl-sn-glycerol-3-phosphate acyltransferase converts LPA into phosphatidic acid (1,2-diacyl-sn-glycerol 3-phosphate) by esterifying an acyl-group to the sn-2 position of the glycerol backbone. Next, magnesium-dependent phosphatidate phosphatase catalyzes the conversion of phosphatidic acid into diacylglycerol. Last, the enzyme diacylglycerol O-acyltransferase synthesizes triacylglycerol from diacylglycerol and a fatty acyl-CoA.

Reactions
1. NADH + Dihydroxyacetone phosphate + Hydrogen Ion => NAD + Glycerol 3-phosphate; enzyme: Glycerol-3-phosphate dehydrogenase [NAD(+)], cytoplasmic (GPD1)
2. alpha-Linolenoyl-CoA + Glycerol 3-phosphate => Coenzyme A + LPA(18:3(9Z,12Z,15Z)/0:0); enzyme: Glycerol-3-phosphate acyltransferase 1, mitochondrial (GPAM)
3. Arachidonyl-CoA + LPA(18:3(9Z,12Z,15Z)/0:0) => Coenzyme A + PA(18:3(9Z,12Z,15Z)/20:4(5Z,8Z,11Z,14Z)); enzyme: 1-acyl-sn-glycerol-3-phosphate acyltransferase alpha (AGPAT1)
4. Water + PA(18:3(9Z,12Z,15Z)/20:4(5Z,8Z,11Z,14Z)) => DG(18:3(9Z,12Z,15Z)/20:4(5Z,8Z,11Z,14Z)/0:0) + Phosphate; enzyme: Phosphatidate phosphatase LPIN1 (LPIN1)
5. DG(18:3(9Z,12Z,15Z)/20:4(5Z,8Z,11Z,14Z)/0:0) + Clupanodonoyl-CoA => TG(18:3(9Z,12Z,15Z)/20:4(5Z,8Z,11Z,14Z)/22:5(7Z,10Z,13Z,16Z,19Z))[iso6] + Coenzyme A; enzyme: Diacylglycerol O-acyltransferase 1 (DGAT1)

Linked pathways
Glycolysis via Dihydroxyacetone phosphate

Proteins
Glycerol-3-phosphate acyltransferase 1, mitochondrial (GPAM, Q9HCL2); Glycerol-3-phosphate dehydrogenase [NAD(+)], cytoplasmic (GPD1, P21695); 1-acyl-sn-glycerol-3-phosphate acyltransferase alpha (AGPAT1, Q99943); Diacylglycerol O-acyltransferase 1 (DGAT1, O75907); Phosphatidate phosphatase LPIN1 (LPIN1, Q14693)

Metabolites
Arachidonyl-CoA; Clupanodonoyl-CoA; Coenzyme A; DG(18:3(9Z,12Z,15Z)/20:4(5Z,8Z,11Z,14Z)/0:0); Dihydroxyacetone phosphate; Glycerol 3-phosphate; Hydrogen Ion; LPA(18:3(9Z,12Z,15Z)/0:0); NAD; NADH; PA(18:3(9Z,12Z,15Z)/20:4(5Z,8Z,11Z,14Z)); Phosphate; TG(18:3(9Z,12Z,15Z)/20:4(5Z,8Z,11Z,14Z)/22:5(7Z,10Z,13Z,16Z,19Z))[iso6]; Water; alpha-Linolenoyl-CoA

References
PMID 18238778, PMID 21873652, PMID 16214399, PMID 8944226, PMID 24549054, PMID 7772607, PMID 14702039, PMID 17974005

Pathway: De Novo Triacylglycerol Biosynthesis TG(18:3(9Z,12Z,15Z)/20:4(5Z,8Z,11Z,14Z)/22:5(7Z,10Z,13Z,16Z,19Z)) (SMP0016128, PW017003)